One subsystem of AGORA2 Escherichia coli NE098, a genome-scale metabolic model of Escherichia coli NE098, version 2.01: 3 reactions and 2 genes.

1. 3-Hydroxy-OPC4-CoA :NAD+ Oxidoreductase
   3-Hydroxy-OPC4-CoA + NAD+ <-> 3-Oxo-OPC4-CoA + H+ + NADH  (cytosol)
   Genes: BC02_RS16735 or BC02_RS25195

2. 3-Hydroxy-OPC6-CoA:NAD+ Oxidoreductase
   3-Hydroxy-OPC6-CoA + NAD+ <-> 3-Oxo-OPC6-CoA + H+ + NADH  (cytosol)
   Genes: BC02_RS16735 or BC02_RS25195

3. 3-Hydroxy-OPC8-CoA:NAD+ Oxidoreductase
   3-Hydroxy-OPC8-CoA + NAD+ <-> 3-Oxo-OPC8-CoA + H+ + NADH  (cytosol)
   Genes: BC02_RS16735 or BC02_RS25195

Genes: BC02_RS16735, BC02_RS25195

Subsystem: Fatty acid biosynthesis